Sphingolipid metabolism in Lacticaseibacillus nasuensis JCM 17158
Subsystem of Lactobacillus nasuensis JCM 17158 (Tjmoutinho/Lactobacillus), a genome-scale metabolic model of Lacticaseibacillus nasuensis JCM 17158. It holds 4 reactions and 5 genes.
The model file names no subsystems; reactions are grouped by the subsystem or pathway that their identifiers have in BiGG, VMH, KEGG or MetaCyc, so a group may be only a fragment of its pathway.

reaction | equation | compartment | EC | gene rule | PMID
beta-D-Galactosyl-1,4-beta-D-glucosylceramide galactohydrolase | H2O + LacCer ⇌ Galactose + Glucocerebroside | cytosol | 3.2.1.23 | 1291734_._4_._peg_._1337 or 1291734_._4_._peg_._1397 | -
beta-D-Galactosyl-1,4-beta-D-glucosylceramide galactohydrolase | H2O + LacCer ⇌ beta D-Galactose + Glucocerebroside | cytosol | 3.2.1.23 | 1291734_._4_._peg_._1337 or 1291734_._4_._peg_._1397 | -
Sphingomyelin cholinephosphohydrolase | H2O + Sphingomyelin ⇌ H+ + Ceramide + Phosphocholine | cytosol | 3.1.4.12 | 1291734_._4_._peg_._1153 | -
Acylneuraminyl hydrolase | Neu5Ac + Cerebroside ⇌ H2O + GM4 | cytosol | 3.2.1.18 | 1291734_._4_._peg_._1445 or 1291734_._4_._peg_._1786 | -